Generic genome-scale metabolic model of Homo sapiens (QuantitativeBiology/ai-hackathon-humangem): Drug metabolism (part 2 of 4)
Organism: Homo sapiens
572 reactions and 54 genes.

- simvastatin dihydroxy acid form [cytosol] <-> simvastatin dihydroxy acid form [extracellular]. efflux of simvastatin dihydroxy acid form into hepatic vein, no gene assigned. PMID 1971563.
- ATP + simvastatin dihydroxy acid form -> AMP + PPi + simvastatin lactone form in the cytosol. conversion of open acid form to lactone form of simvastatin, no gene assigned. PMID 11950779.
- simvastatin lactone form [cytosol] <-> simvastatin lactone form [endoplasmic reticulum]. SMVitr, no gene assigned.
- H+ + NADPH + O2 + simvastatin lactone form -> NADP+ + 3',5'-dihydrodiol-simvastatin-lactone form in the endoplasmic reticulum. formation of 3,5-dihydrodoil simvastatin (EC 1.14.13.-, 1.14.14.1), encoded by CYP2D6 or CYP3A5 or CYP2C8 or CYP3A4. PMID 9321523.
- 3',5'-dihydrodiol-simvastatin-lactone form [endoplasmic reticulum] <-> 3',5'-dihydrodiol-simvastatin-lactone form [cytosol]. 35DSMVitr, no gene assigned.
- ATP [cytosol] + H2O [cytosol] + 3',5'-dihydrodiol-simvastatin-lactone form [cytosol] -> ADP [cytosol] + H+ [cytosol] + Pi [cytosol] + 3',5'-dihydrodiol-simvastatin-lactone form [extracellular]. efflux of 3,5-dihydrodiol-simvastatin-lactone form into bile, no gene assigned. PMID 19482594, 16321621, 15497697. ISBN:9780071769396
- H+ + NADPH + O2 + simvastatin lactone form -> H2O + NADP+ + 6'-beta-hydroxy simvastatin lactone in the endoplasmic reticulum. oxidation of simvastatin to 6-beta-hydroxy simvastatin (EC 1.14.13.-, 1.14.14.1), encoded by CYP2D6 or CYP3A5 or CYP2C8 or CYP3A4. PMID 9321523, 9804052, 1976071, 1971563, 15998357, 9217719, 16388406.
- 6'-beta-hydroxy simvastatin lactone -> 3'-hydroxy-simvastatin-lactone form in the endoplasmic reticulum. cytochrome P450 (EC 1.14.13.-, 1.14.14.1), encoded by CYP2D6 or CYP3A5 or CYP2C8 or CYP3A4. PMID 9321523, 9804052, 1976071, 1971563, 15998357, 9217719, 16388406.
- 3'-hydroxy-simvastatin-lactone form [endoplasmic reticulum] <-> 3'-hydroxy-simvastatin-lactone form [cytosol]. 3HSMVitr, no gene assigned.
- H2O + 3'-hydroxy-simvastatin-lactone form -> H+ + 3'-hydroxy-simvastatin-acid form in the cytosol. conversion of 3-hydroxy simvastatin lactone to acid form (EC 3.1.1.2), encoded by PON3. PMID 1976071, 9321523.
- ATP [cytosol] + H2O [cytosol] + 3'-hydroxy-simvastatin-acid form [cytosol] -> ADP [cytosol] + H+ [cytosol] + Pi [cytosol] + 3'-hydroxy-simvastatin-acid form [extracellular]. efflux of 3-hydroxy-simvastatin-acid form into bile, no gene assigned. PMID 19482594, 16321621, 15497697. ISBN:9780071769396
- 6'-beta-hydroxy simvastatin lactone [endoplasmic reticulum] <-> 6'-beta-hydroxy simvastatin lactone [cytosol]. 6HSMVitr, no gene assigned.
- H2O + 6'-beta-hydroxy simvastatin lactone -> H+ + 6'-beta-hydroxy simvastatin acid in the cytosol. conversion of 6-beta-hydroxy simvastatin lactone to acid form (EC 3.1.1.2), encoded by PON3. PMID 1976071, 9321523.
- ATP [cytosol] + H2O [cytosol] + 6'-beta-hydroxy simvastatin acid [cytosol] -> ADP [cytosol] + H+ [cytosol] + Pi [cytosol] + 6'-beta-hydroxy simvastatin acid [extracellular]. efflux of 6-beta-hydroxy simvastatin acid into bile, no gene assigned. PMID 19482594, 16321621, 15497697. ISBN:9780071769396
- H+ + NADPH + O2 + simvastatin lactone form -> 2 H2O + NADP+ + 6'-exomethylene-simvastatin-lactone form in the endoplasmic reticulum. oxidation of simvastatin to 6-exomethylene lactone form (EC 1.14.13.-, 1.14.14.1), encoded by CYP2D6 or CYP3A5 or CYP2C8 or CYP3A4. PMID 9321523, 9804052, 1976071, 1971563, 15998357, 9217719, 16388406.
- NADPH + 2 O2 + 6'-exomethylene-simvastatin-lactone form -> H2O2 + NADP+ + 6'-beta-carboxy-simvastatin-lactone form in the endoplasmic reticulum. cytochrome P450 (EC 1.14.13.-, 1.14.14.1), encoded by CYP2D6 or CYP3A5 or CYP2C8 or CYP3A4. PMID 9321523, 9804052, 1976071, 1971563, 15998357, 9217719, 16388406.
- 6'-beta-carboxy-simvastatin-lactone form [cytosol] <-> 6'-beta-carboxy-simvastatin-lactone form [endoplasmic reticulum]. 6CSMVitr, no gene assigned.
- H+ + H2O + NADPH + O2 + 6'-exomethylene-simvastatin-lactone form -> H2O2 + NADP+ + 6'-beta-hydroxy-methyl-simvastatin-lactone form in the endoplasmic reticulum. oxidation of 6-exomethylene simvastatin to 6-beta-hydroxy methyl simvastatin (EC 1.14.13.-, 1.14.14.1), encoded by CYP2D6 or CYP3A5 or CYP2C8 or CYP3A4. PMID 9321523, 9804052, 1976071, 1971563, 15998357, 9217719, 16388406.
- 6'-beta-hydroxy-methyl-simvastatin-lactone form [cytosol] <-> 6'-beta-hydroxy-methyl-simvastatin-lactone form [endoplasmic reticulum]. 6HMSMVitr, no gene assigned.
- simvastatin dihydroxy acid form [cytosol] <-> simvastatin dihydroxy acid form [endoplasmic reticulum]. SMVACIDitr, no gene assigned.
- UDP-glucuronate + simvastatin dihydroxy acid form -> UDP + simvastatin-acyl-glucuronide in the endoplasmic reticulum. glucuronidation of the open acid form of simvastatin (EC 2.4.1.17), encoded by UGT1A1 or UGT1A3. PMID 11950779.
- H2O + simvastatin-acyl-glucuronide -> glucuronate + H+ + simvastatin dihydroxy acid form in the endoplasmic reticulum. beta-glucuronidase (EC 3.2.1.31), no gene assigned. PMID 11950779.
- simvastatin-acyl-glucuronide -> glucuronate + simvastatin lactone form in the endoplasmic reticulum. spontaneous conversion of glucuronide to lactone form of simvastatin, no gene assigned. PMID 11950779.
- ATP [cytosol] + H2O [cytosol] + rosuvastatin [cytosol] -> ADP [cytosol] + H+ [cytosol] + Pi [cytosol] + rosuvastatin [extracellular]. efflux of rosuvastatin by BCRP from the enterocytes into lumen (EC 7.6.2.2), encoded by ABCG2. https://link.springer.com/chapter/10.1007/978-1-4419-0840-7_2
- rosuvastatin [cytosol] <-> rosuvastatin [extracellular]. exit of rosuvastatin into hepatic vein, no gene assigned. PMID 11256847, 14693307.
- rosuvastatin [cytosol] <-> rosuvastatin [endoplasmic reticulum]. RSVitr, no gene assigned.
- H+ + NADPH + O2 + rosuvastatin -> formaldehyde + H2O + NADP+ + N-desmethyl-rosuvastatin in the endoplasmic reticulum. demethylation of rosuvastatin in hepatocytes (EC 1.14.13.-), encoded by CYP2C9 or CYP2C19. PMID 14693307, 11256847, 22108655.
- N-desmethyl-rosuvastatin [cytosol] <-> N-desmethyl-rosuvastatin [endoplasmic reticulum]. NDERSVitr, no gene assigned.
- UDP-glucuronate + rosuvastatin -> UDP + rosuvastatin-glucuronide in the endoplasmic reticulum. glucuronidation of rosuvastatin in hepatocytes, encoded by UGT1A1 or UGT1A3 or UGT2B7. PMID 14693307, 11256847, 22108655, 26412035.
- rosuvastatin-glucuronide -> glucuronate + rosuvastatin-5S-lactone in the endoplasmic reticulum. spontaneous conversion to rosuvastatin-5S-lactone in hepatocytes, no gene assigned. PMID 14693307, 11256847, 22108655, 11950779, 15801541.
- rosuvastatin-5S-lactone [cytosol] <-> rosuvastatin-5S-lactone [endoplasmic reticulum]. RSVLACitr, no gene assigned.
- H2O + rosuvastatin-glucuronide -> glucuronate + H+ + rosuvastatin in the endoplasmic reticulum. beta-glucuronidase of rosuvastatin-glucuronide in hepatocytes, no gene assigned. PMID 14693307, 11256847, 22108655, 11950779, 15801541.
- pravastatin -> 3-alpha-iso-pravastatin in the cytosol. isomerization of pravastatin to 3-alpha-iso-pravastatin in hepatocytes, no gene assigned. PMID 9929499, 1680649, 11192473, 9804052.
- ATP [cytosol] + H2O [cytosol] + 3-alpha-iso-pravastatin [cytosol] -> ADP [cytosol] + H+ [cytosol] + Pi [cytosol] + 3-alpha-iso-pravastatin [extracellular]. efflux of 3-alpha-iso-pravastatin into bile, encoded by ABCC2 or ABCB11 or ABCG2. PMID 16714062, 17177112.
- 3-alpha-iso-pravastatin [cytosol] <-> 3-alpha-iso-pravastatin [extracellular]. 3-alpha-iso-pravastatin exit into portal blood, no gene assigned. PMID 11192473.
- 3-alpha-iso-pravastatin [endoplasmic reticulum] <-> 3-alpha-iso-pravastatin [cytosol]. 3ISPVSitr, no gene assigned.
- pravastatin -> 6-epipravastatin in the cytosol. isomerization of pravastatin to 6-epi-pravastatin in hepatocytes, no gene assigned. PMID 9929499, 1680649, 11192473, 9804052.
- ATP [cytosol] + H2O [cytosol] + 6-epipravastatin [cytosol] -> ADP [cytosol] + H+ [cytosol] + Pi [cytosol] + 6-epipravastatin [extracellular]. efflux of 6-epipravastatin into bile, encoded by ABCC2 or ABCB11 or ABCG2. PMID 16714062, 17177112.
- 6-epipravastatin [cytosol] <-> 6-epipravastatin [extracellular]. 6-epi-pravastatin exit into portal blood, no gene assigned. PMID 11192473.
- ATP [cytosol] + H2O [cytosol] + pravastatin [cytosol] -> ADP [cytosol] + H+ [cytosol] + Pi [cytosol] + pravastatin [extracellular]. pravastatin efflux into lumen for excretion into feces, encoded by ABCC2 or ABCG2. PMID 17177112.
- H+ [extracellular] + pravastatin [extracellular] <-> H+ [cytosol] + pravastatin [cytosol]. uptake of pravastatin by enterocytes via proton coupled mechanism, no gene assigned. PMID 11192473, 1680649, 11192473.
- pravastatin [cytosol] <-> pravastatin [extracellular]. pravastatin exit into portal blood, no gene assigned. PMID 11192473.
- pravastatin [cytosol] <-> pravastatin [endoplasmic reticulum]. PVSitr, no gene assigned.
- 2 H+ + 2 NADPH + 2 O2 + pravastatin -> 2 H2O + 2 NADP+ + 3'-alpha,5'beta-dihydroxy-pravastatin / 3'-alpha5'beta6'beta-trihydroxy pravastatin in the endoplasmic reticulum. conversion of pravastatin to 3-alpha-5-beta-dihydroxy pravastatin in entercoytes (EC 1.14.13.-), encoded by CYP3A4. PMID 9929499, 1680649, 9804052, 11192473.
- 3'-alpha,5'beta-dihydroxy-pravastatin / 3'-alpha5'beta6'beta-trihydroxy pravastatin [endoplasmic reticulum] <-> 3'-alpha,5'beta-dihydroxy-pravastatin / 3'-alpha5'beta6'beta-trihydroxy pravastatin [cytosol]. 35DHPVSitr, no gene assigned.
- 3'-alpha,5'beta-dihydroxy-pravastatin / 3'-alpha5'beta6'beta-trihydroxy pravastatin [cytosol] <-> 3'-alpha,5'beta-dihydroxy-pravastatin / 3'-alpha5'beta6'beta-trihydroxy pravastatin [extracellular]. 3-alpha-5-beta-dihydroxy pravastatin exit into portal blood, no gene assigned. PMID 11192473.
- H+ + NADPH + O2 + pravastatin -> H2O + NADP+ + 3'-S-hydroxy-pravastatin in the endoplasmic reticulum. oxidation of pravastatin to 3-hydroxy pravastatin in hepatocytes (EC 1.14.13.-, 1.14.14.94), encoded by CYP3A4 or CYP4F2 or CYP4F3. PMID 9929499, 1680649, 9804052, 11192473.
- 3'-S-hydroxy-pravastatin [endoplasmic reticulum] <-> 3'-S-hydroxy-pravastatin [cytosol]. 3HPVSitr, no gene assigned.
- ATP [cytosol] + H2O [cytosol] + 3'-S-hydroxy-pravastatin [cytosol] -> ADP [cytosol] + H+ [cytosol] + Pi [cytosol] + 3'-S-hydroxy-pravastatin [extracellular]. efflux of 3-S-hydroxy-pravastatin into bile, encoded by ABCC2 or ABCB11 or ABCG2. PMID 16714062, 17177112.
- 3'-S-hydroxy-pravastatin [cytosol] <-> 3'-S-hydroxy-pravastatin [extracellular]. 3-hydroxy pravastatin exit into portal blood, no gene assigned. PMID 11192473.
- ATP + CoA + 3'-S-hydroxy-pravastatin -> AMP + PPi + 3'-S-hydroxy-pravastatin-CoA in the cytosol. 3HPVSCOAhc, no gene assigned.
- 3'-S-hydroxy-pravastatin-CoA [mitochondria] <-> 3'-S-hydroxy-pravastatin-CoA [cytosol]. 3HPVSCOAitm, no gene assigned.
- 3'-S-hydroxy-pravastatin-CoA [cytosol] <-> 3'-S-hydroxy-pravastatin-CoA [peroxisome]. 3HPVSCOAitx, no gene assigned.
- 2 CoA + 2 H2O + 2 NAD+ + O2 + 3'-S-hydroxy-pravastatin-CoA -> 2 acetyl-CoA + 2 H+ + 2 H2O2 + 2 NADH + 3'-S-hydroxy-pravastatin-tetranor-CoA in the peroxisome. acyl-CoA oxidase (EC 1.3.3.6, 4.2.1.17, 1.1.1.35, 2.3.1.16), encoded by ACAA1 or EHHADH or HSD17B4 or ACOX1. PMID 1680649.
- 6 H+ + NADPH + 5 SAH + pravastatin -> 2 H2O + NADP+ + 5 SAM + desacyl dehydro-pravastatin in the endoplasmic reticulum. oxidation of pravastatin to desacyl pravastatin in hepatocytes (EC 1.14.13.-), encoded by CYP3A4. PMID 9929499, 1680649, 9804052, 11192474.
- desacyl dehydro-pravastatin [endoplasmic reticulum] <-> desacyl dehydro-pravastatin [cytosol]. DSPVSitr, no gene assigned.
- ATP [cytosol] + H2O [cytosol] + desacyl dehydro-pravastatin [cytosol] -> ADP [cytosol] + H+ [cytosol] + Pi [cytosol] + desacyl dehydro-pravastatin [extracellular]. efflux of desacyl dehydro-pravastatin into bile, encoded by ABCC2 or ABCB11 or ABCG2. PMID 16714062, 17177112.
- desacyl dehydro-pravastatin [cytosol] <-> desacyl dehydro-pravastatin [extracellular]. exit of desacyl dehydro-pravastatin into hepatic vein, no gene assigned. PMID 1680649, 11192473, 9804052, 16714062, 18563955.
- UDP-glucuronate + pravastatin -> H+ + UDP + pravastatin glucuronide in the endoplasmic reticulum. glucuronidation of pravastatin in hepatocytes, no gene assigned. PMID 1680649, 11950779.
- pravastatin glucuronide [endoplasmic reticulum] <-> pravastatin glucuronide [cytosol]. PVSGLUCitr, no gene assigned.
- ATP [cytosol] + H2O [cytosol] + pravastatin glucuronide [cytosol] -> ADP [cytosol] + H+ [cytosol] + Pi [cytosol] + pravastatin glucuronide [extracellular]. efflux of pravastatin glucuronide into bile, encoded by ABCC2 or ABCB11 or ABCG2. PMID 16714062, 17177112.
- pravastatin glucuronide [cytosol] <-> pravastatin glucuronide [extracellular]. exit of pravastatin glucuronide into hepatic vein, no gene assigned. PMID 1680649, 11192473, 9804052, 16714062, 18563955.
- 2 H+ + 2 NADPH + 2 O2 + pravastatin -> H2O2 + 2 NADP+ + triol metabolite of pravastatin in the endoplasmic reticulum. formation of triol metabolite of pravastatin in hepatocytes (EC 1.14.13.-), encoded by CYP3A4. PMID 9929499, 1680649, 9804052, 11192474.
- H+ + NADPH + O2 + triol metabolite of pravastatin -> 2 H2O + NADP+ + 3-keto-5,6,-dihydroxy-pravastatin in the endoplasmic reticulum. cytochrome P450 (EC 1.14.13.-), encoded by CYP3A4. PMID 9929499, 1680649, 9804052, 11192474.
- 3-keto-5,6,-dihydroxy-pravastatin [endoplasmic reticulum] <-> 3-keto-5,6,-dihydroxy-pravastatin [cytosol]. 56DHPVSitr, no gene assigned.
- ATP [cytosol] + H2O [cytosol] + 3-keto-5,6,-dihydroxy-pravastatin [cytosol] -> ADP [cytosol] + H+ [cytosol] + Pi [cytosol] + 3-keto-5,6,-dihydroxy-pravastatin [extracellular]. efflux of 3-keto-5,6,-dihydroxy-pravastatin into bile, encoded by ABCC2 or ABCB11 or ABCG2. PMID 16714062, 17177112.
- 3-keto-5,6,-dihydroxy-pravastatin [cytosol] <-> 3-keto-5,6,-dihydroxy-pravastatin [extracellular]. exit of 3-keto-5,6,-dihydroxy-pravastatin into hepatic vein, no gene assigned. PMID 1680649, 11192473, 9804052, 16714062, 18563955.
- triol metabolite of pravastatin [endoplasmic reticulum] <-> triol metabolite of pravastatin [cytosol]. TRIPVSitr, no gene assigned.
- ATP [cytosol] + H2O [cytosol] + triol metabolite of pravastatin [cytosol] -> ADP [cytosol] + H+ [cytosol] + Pi [cytosol] + triol metabolite of pravastatin [extracellular]. efflux of triol metabolite of pravastatin into bile, encoded by ABCC2 or ABCB11 or ABCG2. PMID 16714062, 17177112.
- triol metabolite of pravastatin [cytosol] <-> triol metabolite of pravastatin [extracellular]. exit of triol metabolite of pravastatin into hepatic vein, no gene assigned. PMID 1680649, 11192473, 9804052, 16714062, 18563955.
- ATP [cytosol] + H2O [cytosol] + pitavastatin [cytosol] -> ADP [cytosol] + H+ [cytosol] + Pi [cytosol] + pitavastatin [extracellular]. efflux of pitavastatin by BCRP from the enterocytes into lumen (EC 7.6.2.2), encoded by ABCG2. https://link.springer.com/chapter/10.1007/978-1-4419-0840-7_2
- pitavastatin [cytosol] <-> pitavastatin [extracellular]. efflux of pitavastatin from enterocytes into portal blood, no gene assigned. PMID 17721009, 17657716, 17086094.
- pitavastatin [cytosol] <-> pitavastatin [endoplasmic reticulum]. PTVSTitr, no gene assigned.
- UDP-glucuronate + pitavastatin -> UDP + pitavastatin-glucuronide in the endoplasmic reticulum. glucuronidation of pitavastatin in hepatocytes (EC 2.4.1.17), encoded by UGT1A6 or UGT2B7 or UGT1A1 or UGT1A3 or UGT1A4. PMID 12519692, 15801541, 11950779.
- pitavastatin-glucuronide -> glucuronate + pitavastatin-lactone in the endoplasmic reticulum. pitavastatin acyl glucuronide lactonisation, no gene assigned. PMID 12519692, 15801541, 11950779.
- H2O + pitavastatin-lactone -> H+ + pitavastatin in the endoplasmic reticulum. hydrolysis of latone to free acid form of pitavastatin in hepatocytes (EC 3.1.1.2), encoded by PON3. PMID 12519692, 15801541, 11950779.
- H+ + NADPH + O2 + pitavastatin -> H2O + NADP+ + pitavastatin-M13 in the endoplasmic reticulum. oxidation of pitavastatin to pitavastatin-M13 in hepatocytes (EC 1.14.13.-, 1.14.14.1), encoded by CYP2C9 or CYP2C8. PMID 12519692, 10077432.
- pitavastatin-M13 [endoplasmic reticulum] <-> pitavastatin-M13 [cytosol]. PTVSTM13itr, no gene assigned.
- pitavastatin-M13 [cytosol] <-> pitavastatin-M13 [extracellular]. PTVSTM13te, no gene assigned.
- H+ + NADPH + O2 + pitavastatin -> 2 H2O + NADP+ + pitavastatin-M3 in the endoplasmic reticulum. oxidation of pitavastatin to pitavastatin-M3 in hepatocytes (EC 1.14.13.-), encoded by CYP3A4. PMID 12519692, 10077432.
- pitavastatin-M3 [cytosol] <-> pitavastatin-M3 [endoplasmic reticulum]. PTVSTM3itr, no gene assigned.
- pitavastatin-lactone [endoplasmic reticulum] <-> pitavastatin-lactone [cytosol]. PTVSTLACitr, no gene assigned.
- pitavastatin-lactone [cytosol] <-> pitavastatin-lactone [extracellular]. exit of pravastatin-lactone into hepatic vein, no gene assigned. PMID 12519692, 22356292.
- ATP [cytosol] + H2O [cytosol] + fluvastatin [cytosol] -> ADP [cytosol] + H+ [cytosol] + Pi [cytosol] + fluvastatin [extracellular]. efflux of fluvastatin into bile for excretion into faeces, no gene assigned. PMID 16046661, 16026004, 11368292. ISBN:9780071769396
- fluvastatin [cytosol] <-> fluvastatin [extracellular]. efflux of fluvastatin from enterocytes into portal blood, no gene assigned. PMID 11368292.
- fluvastatin -> threo-isomer of fluvastain in the cytosol. threo isomer formation of fluvastatin, no gene assigned. PMID 8104114.
- threo-isomer of fluvastain [cytosol] <-> threo-isomer of fluvastain [extracellular]. exit of threo-isomer of fluvastain into hepatic vein for excretion in urine, no gene assigned. PMID 8104114, 11368292.
- fluvastatin [cytosol] <-> fluvastatin [peroxisome]. FVSitx, no gene assigned.
- CoA + H2O + NAD+ + fluvastatin -> acetyl-CoA + H+ + H2O2 + NADH + deoxy-fluvastatin-dinor in the peroxisome. formation of deoxy-fluvastatin-dinor (EC 1.3.3.6, 4.2.1.17, 1.1.1.35, 2.3.1.16), encoded by ACAA1 or EHHADH or HSD17B4 or ACOX1. PMID 9804052, 8104114.
- deoxy-fluvastatin-dinor [cytosol] <-> deoxy-fluvastatin-dinor [peroxisome]. DEOXFVSitx, no gene assigned.
- ATP + CoA + fluvastatin -> AMP + PPi + fluvastatin-CoA form in the cytosol. FVSCOAhc, no gene assigned.
- fluvastatin-CoA form [cytosol] <-> fluvastatin-CoA form [peroxisome]. FVSCOAitx, no gene assigned.
- 4 CoA + 2 FAD + 2 H2O + 4 NAD+ + NADPH + fluvastatin-CoA form -> 4 acetyl-CoA + 2 FADH2 + 3 H+ + 4 NADH + NADP+ + des-isoproylpropionic-acid-fluvastatin-CoA in the peroxisome. acyl-CoA oxidase (fluvastatin-CoA form) (EC 1.3.3.6, 4.2.1.17, 1.1.1.35, 2.3.1.16, 1.14.13.-), encoded by ACAA1 or EHHADH or HSD17B4 or CYP2C9 or ACOX1. PMID 9804052, 8104114.
- des-isoproylpropionic-acid-fluvastatin-CoA [peroxisome] <-> des-isoproylpropionic-acid-fluvastatin-CoA [cytosol]. PROFVSCOAitx, no gene assigned.
- H2O + 2 SAM + des-isoproylpropionic-acid-fluvastatin-CoA -> CoA + 3 H+ + 2 SAH + des-isoproylpropionic-acid-fluvastatin in the cytosol. SAM to SAH conversion, no gene assigned. PMID 9804052, 8104114.
- des-isoproylpropionic-acid-fluvastatin [cytosol] <-> des-isoproylpropionic-acid-fluvastatin [extracellular]. exit of des-isoproylpropionic-acid-fluvastatin into hepatic vein, no gene assigned. PMID 8104114, 11368292.
- fluvastatin [cytosol] <-> fluvastatin [endoplasmic reticulum]. FVSitr, no gene assigned.
- H+ + NADPH + O2 + fluvastatin -> H2O + NADP+ + 5-hydroxy-fluvastatin in the endoplasmic reticulum. oxidation of fluvastatin to 5-hydroxy-fluvastatin in hepatocytes (EC 1.14.13.-, 1.14.14.1), encoded by CYP2D6 or CYP2C9 or CYP2C8 or CYP3A4. PMID 10064574, 11368292, 8104114, 9804052.
- UDP-glucuronate + 5-hydroxy-fluvastatin -> H+ + UDP + 5-hydroxy-fluvastatin-glucuronide in the endoplasmic reticulum. glucuronidation of 5-hydroxy-fluvastatin, no gene assigned. PMID 8104114.
- 5-hydroxy-fluvastatin-glucuronide [cytosol] <-> 5-hydroxy-fluvastatin-glucuronide [endoplasmic reticulum]. 5OHFVSGLUitr, no gene assigned.
- UDP-glucuronate + 5-hydroxy-fluvastatin -> H+ + UDP + 6-hydroxy-fluvastatin-glucuronide in the endoplasmic reticulum. glucuronidation of 6-hydroxy-fluvastatin, no gene assigned. PMID 8104114.
- 6-hydroxy-fluvastatin-glucuronide [cytosol] <-> 6-hydroxy-fluvastatin-glucuronide [endoplasmic reticulum]. 6OHFVSGLUitr, no gene assigned.
- 5-hydroxy-fluvastatin [endoplasmic reticulum] <-> 5-hydroxy-fluvastatin [cytosol]. 5OHFVSitr, no gene assigned.
- ATP [cytosol] + H2O [cytosol] + 5-hydroxy-fluvastatin [cytosol] -> ADP [cytosol] + H+ [cytosol] + Pi [cytosol] + 5-hydroxy-fluvastatin [extracellular]. efflux of 5-hydroxy-fluvastatin into bile for excretion into faeces, no gene assigned. PMID 16046661, 16026004, 11368292. ISBN:9780071769396
- H+ + NADPH + O2 + fluvastatin -> H2O + NADP+ + 6-hydroxy-fluvastatin in the endoplasmic reticulum. oxidation of fluvastatin to 6-hydroxy-fluvastatin in hepatocytes (EC 1.14.13.-), encoded by CYP2C9. PMID 10064574, 11368292, 8104114, 9804052.
- 6-hydroxy-fluvastatin [cytosol] <-> 6-hydroxy-fluvastatin [endoplasmic reticulum]. 6OHFVSitr, no gene assigned.
- 4 H+ + NADPH + O2 + 3 SAH + fluvastatin -> H2O2 + NADP+ + 3 SAM + N-desisopropyl-fluvastatin in the endoplasmic reticulum. oxidation of fluvastatin to N-desisopropyl-fluvastatin in hepatocytes (EC 1.14.13.-), encoded by CYP2C9. PMID 10064574, 11368292, 8104114, 9804052.
- N-desisopropyl-fluvastatin [cytosol] <-> N-desisopropyl-fluvastatin [endoplasmic reticulum]. DESFVSitr, no gene assigned.
- UDP-glucuronate + fluvastatin -> UDP + fluvstatin-glucuronide in the endoplasmic reticulum. glucuronidation of fluvastatin, no gene assigned. PMID 15801541, 11950779, 8104114.
- fluvstatin-glucuronide -> glucuronate + trans-lactone-fluvastatin in the endoplasmic reticulum. fluvastatin acyl glucuronide lactonisation, no gene assigned. PMID 15801541, 11950779, 8104114.
- H2O + trans-lactone-fluvastatin -> H+ + fluvastatin in the endoplasmic reticulum. hydrolysis of lactone to fluvastatin in hepatocytes, no gene assigned. PMID 15801541, 11950779, 8104114.
- trans-lactone-fluvastatin [endoplasmic reticulum] <-> trans-lactone-fluvastatin [cytosol]. TLACFVSitr, no gene assigned.
- trans-lactone-fluvastatin [cytosol] <-> trans-lactone-fluvastatin [extracellular]. exit of trans-lactone-fluvastatin into hepatic vein for excretion in urine, no gene assigned. PMID 8104114, 11368292.
- ATP [cytosol] + H2O [cytosol] + cerivastatin [cytosol] -> ADP [cytosol] + H+ [cytosol] + Pi [cytosol] + cerivastatin [extracellular]. efflux of cerivastatin by P-gp or BCRP from the enterocytes into lumen (EC 7.6.2.2), encoded by ABCB1 or ABCG2. PMID 20103563.
- ATP [cytosol] + H2O [cytosol] + cerivastatin [extracellular] -> ADP [cytosol] + H+ [cytosol] + Pi [cytosol] + cerivastatin [cytosol]. cerivastatin uptake by hepatocytes by active transport, no gene assigned. PMID 10976657.
- cerivastatin [extracellular] <-> cerivastatin [cytosol]. cerivastatin uptake by enterocytes, no gene assigned. PMID 10976657.
- cerivastatin [cytosol] <-> cerivastatin [endoplasmic reticulum]. CRVSitr, no gene assigned.
- 2 H+ + NADPH + O2 + SAH + cerivastatin -> H2O2 + NADP+ + SAM + cerivastatin-M1 in the endoplasmic reticulum. demethylation of cerivastatin to M1 in hepatocytes (EC 1.14.14.1, 1.14.13.-), encoded by CYP2C8 or CYP3A4. PMID 12433802, 9172950, 10976657, 20739906, 9804052, 11129127.
- H+ + NADPH + O2 + cerivastatin-M1 -> H2O + NADP+ + cerivastatin-M24 in the endoplasmic reticulum. hydroxylation of cerivastatin-M1 to M24 in hepatocytes (EC 1.14.14.1, 1.14.13.-), encoded by CYP2C8 or CYP3A4. PMID 10976657, 12433802, 9172950, 10976657, 20739906, 9804052, 11129127.
- cerivastatin-M24 [endoplasmic reticulum] <-> cerivastatin-M24 [cytosol]. CRVSM24itr, no gene assigned.
- ATP [cytosol] + H2O [cytosol] + cerivastatin-M24 [cytosol] -> ADP [cytosol] + H+ [cytosol] + Pi [cytosol] + cerivastatin-M24 [extracellular]. efflux of cerivastatin-M24 into bile (EC 7.6.2.2), encoded by ABCG2. https://link.springer.com/chapter/10.1007/978-1-4419-0840-7_2
- cerivastatin-M24 [cytosol] <-> cerivastatin-M24 [extracellular]. exit of cerivastatin-M24 into hepatic vein, no gene assigned. PMID 10976657.
- UDP-glucuronate + cerivastatin-M1 -> UDP + cerivastatin-M1-glucuronide in the endoplasmic reticulum. glucuronidation of cerivastatin-M1 (EC 2.4.1.17), encoded by UGT1A1 or UGT1A3. PMID 9172950, 11950779, 15801541.
- H2O + cerivastatin-M1-glucuronide -> glucuronate + H+ + cerivastatin-M1 in the endoplasmic reticulum. beta-glucuronidase of cerivastatin-M1-glucuronide to M1 form (EC 3.2.1.31), no gene assigned. PMID 9172950, 11950779, 15801541.
- cerivastatin-M1-glucuronide -> glucuronate + cerivastatin-M22 in the endoplasmic reticulum. spontaneous lactonisation of cerivastatin-M1 acyl glucuronide, no gene assigned. PMID 9172950, 11950779, 15801541.
- cerivastatin-M22 [endoplasmic reticulum] <-> cerivastatin-M22 [cytosol]. CRVSM22itr, no gene assigned.
- H2O + cerivastatin-M22 -> H+ + cerivastatin-M1 in the cytosol. hydrolysis of cerivastatin-M22 (lactone) to M1, no gene assigned. PMID 9172950, 11950779, 15801541.
- cerivastatin-M1 [cytosol] <-> cerivastatin-M1 [extracellular]. exit of cerivastatin-M1 into hepatic vein, no gene assigned. PMID 10976657.
- ATP [cytosol] + H2O [cytosol] + cerivastatin-M1 [cytosol] -> ADP [cytosol] + H+ [cytosol] + Pi [cytosol] + cerivastatin-M1 [extracellular]. efflux of cerivastatin-M1 into bile (EC 7.6.2.2), encoded by ABCG2. https://link.springer.com/chapter/10.1007/978-1-4419-0840-7_2
- H+ + NADPH + O2 + cerivastatin -> H2O + NADP+ + cerivastatin-M23 in the endoplasmic reticulum. hydroxylation of cerivastatin to M23 in hepatocytes (EC 1.14.14.1), encoded by CYP2C8. PMID 12433802, 9172950, 10976657, 20739906, 9804052, 11129127.
- 2 H+ + NADPH + O2 + SAH + cerivastatin-M23 -> H2O2 + NADP+ + SAM + cerivastatin-M24 in the endoplasmic reticulum. demethylation of cerivastatin-M23 to M24 in hepatocytes (EC 1.14.14.1, 1.14.13.-), encoded by CYP2C8 or CYP3A4. PMID 10976657, 12433802, 9172950, 10976657, 20739906, 9804052, 11129127.
- UDP-glucuronate + cerivastatin-M23 -> UDP + cerivastatin-M23-glucuronide in the endoplasmic reticulum. glucuronidation of cerivastatin-M23 (EC 2.4.1.17), encoded by UGT1A1 or UGT1A3. PMID 9172950, 11950779, 15801541.
- H2O + cerivastatin-M23-glucuronide -> glucuronate + H+ + cerivastatin-M23 in the endoplasmic reticulum. beta-glucuronidase of cerivastatin-M23-glucuronide to M23 form (EC 3.2.1.31), no gene assigned. PMID 9172950, 11950779, 15801541.
- cerivastatin-M23-glucuronide -> glucuronate + cerivastatin-M31 in the endoplasmic reticulum. spontaneous lactonisation of cerivastatin-M23 acyl glucuronide, no gene assigned. PMID 9172950, 11950779, 15801541.
- cerivastatin-M31 [cytosol] <-> cerivastatin-M31 [endoplasmic reticulum]. CRVSM31itr, no gene assigned.
- H2O + atorvastatin-lactone -> H+ + atorvastatin-acid in the cytosol. conversion of lactone to acid form of atorvastatin in hepatocytes (EC 3.1.1.2), encoded by PON3. PMID 11038166, 14531725, 11950779.
- H+ [extracellular] + atorvastatin-acid [extracellular] <-> H+ [cytosol] + atorvastatin-acid [cytosol]. uptake of atorvastatin by enterocytes by MCT1, encoded by SLC16A1. PMID 10751037, 14695265, 9639576.
- atorvastatin-acid [extracellular] <-> atorvastatin-acid [cytosol]. passive diffusion of atorvastatin into enterocytes, no gene assigned. PMID 21710988, 14531725.
- ATP [cytosol] + H2O [cytosol] + atorvastatin-acid [cytosol] -> ADP [cytosol] + H+ [cytosol] + Pi [cytosol] + atorvastatin-acid [extracellular]. efflux of atorvastatin acid by P-gp from the enterocytes into lumen (EC 7.6.2.2), encoded by ABCB1. PMID 10751037, 15616150.
- ATP + atorvastatin-acid -> AMP + PPi + atorvastatin-lactone in the cytosol. lactonization of atorvastatin in hepatocytes, no gene assigned. PMID 11038166, 14531725, 11950779.
- atorvastatin-lactone [extracellular] <-> atorvastatin-lactone [cytosol]. passive diffusion of atorvastatin lactone into hepatocytes, no gene assigned. PMID 21710988, 14531725.
- ATP [cytosol] + H2O [cytosol] + atorvastatin-lactone [cytosol] -> ADP [cytosol] + H+ [cytosol] + Pi [cytosol] + atorvastatin-lactone [extracellular]. efflux of atorvastatin lactone by P-gp from the enterocytes into lumen (EC 7.6.2.2), encoded by ABCB1. PMID 15616150.
- atorvastatin-lactone [cytosol] <-> atorvastatin-lactone [endoplasmic reticulum]. ATVLACitr, no gene assigned.
- H+ + NADPH + O2 + atorvastatin-lactone -> H2O + NADP+ + 2-hydroxy-atorvastatin-lactone / ortho-hydroxy-atorvastatin lactone in the endoplasmic reticulum. cytochrome P450 (atorvastatin-lactone) (EC 1.14.13.-, 1.14.14.1), encoded by CYP3A5 or CYP3A4. PMID 14531725, 9804052, 12036392, 15998357, 16388406, 18720283.
- UDP-glucuronate + 2-hydroxy-atorvastatin-lactone / ortho-hydroxy-atorvastatin lactone -> H+ + UDP + 2-hydroxy-atorvastatin-lactone-glucuronide in the endoplasmic reticulum. glucuronidation of 2-hydroxy-atorvastatin-lactone in hepatocytes (EC 2.4.1.17), encoded by UGT1A3 or UGT1A4. PMID 17470524, 16258024.
- 2-hydroxy-atorvastatin-lactone-glucuronide [endoplasmic reticulum] <-> 2-hydroxy-atorvastatin-lactone-glucuronide [cytosol]. 2HATVLACGLUCitr, no gene assigned.
- ATP [cytosol] + H2O [cytosol] + 2-hydroxy-atorvastatin-lactone-glucuronide [cytosol] -> ADP [cytosol] + H+ [cytosol] + Pi [cytosol] + 2-hydroxy-atorvastatin-lactone-glucuronide [extracellular]. efflux of 2-hydroxy-atorvastatin-lactone-glucuronide into bile, encoded by ABCC2 or ABCB1. PMID 17470524, 16258024.
- H+ + NADPH + O2 + atorvastatin-lactone -> H2O + NADP+ + 4-hydroxy-atorvastatin-lactone / para-hydroxy-atorvastatin lactone in the endoplasmic reticulum. cytochrome P450 (atorvastatin-lactone) (EC 1.14.13.-, 1.14.14.1), encoded by CYP3A5 or CYP3A4. PMID 14531725, 9804052, 12036392, 15998357, 16388406, 18720283.